Cardiolipin Biosynthesis CL(10:0/18:1(9Z)/18:1(9Z)/20:0) (SMP0004968, PW005766)

Organism: Saccharomyces cerevisiae
Category: Metabolite Pathway / Metabolic

Description
The biosynthesis of cardiolipin (CL) begins in the endoplasmic reticulum. Glycerone phosphate interacts with an NADPH resulting in the release of NADP and glycerol 3-phosphate. Glycerol 3-phosphate reacts with glycerol-3-phosphate O-acyltransferase resulting in the release of 1-acyl-sn-glycerol 3-phosphate (lysophosphatidic acid or LysoPA). The resulting compound reacts with an acyl-CoA via lysophosphatidate acyltransferase, resulting in the release of a phosphatidic acid (PA or 1,2-diacyl-sn-glycerol 3-phosphate). Phosphatidic acid is transported to the mitochondrial outer membrane. Once in, it gets transported into the mitochondrial inner membrane. The phosphatidic acid reacts with cytidine triphosphate through a phosphatidate cytidyltransferase resulting in the release of a CDP-diacylglycerol (CDP-DG). The resulting compound reacts with a glycerol 3-phosphate through a CDP-diacylglycerol-glycerol-3-phosphate 3-phosphatidyltransferase resulting in the release of cytidine monophosphate and phosphatidylglycerophosphate (PGP). PGP reacts with phosphatidylglycerophosphatase GEP4 resulting in the release of phosphatidylglycerol (PG). PG reacts with a CDP-DG through a cardiolipin synthase resulting in the release of CL and cytidine monophosphate. Cardiolipin remodelling begins with the removal of an acyl chain to form 1-monolysocardiolipin (1-MLCL) via the lipase Cld1p. This is followed by the enzyme Taz1p transferring an acyl chain from a phospholipid (e.g. phosphatidylcholine) to reform cardiolipin.

Reactions and transport
1. Hydrogen Ion + Glycerone phosphate + NADPH => NADP + Glycerol 3-phosphate
2. (2E)-Hexadecenoyl-CoA + Glycerol 3-phosphate => Coenzyme A + 1-palmitoylglycerol 3-phosphate; enzyme: Glycerol-3-phosphate O-acyltransferase (GPT2, SCT1)
3. Palmityl-CoA + 1-palmitoylglycerol 3-phosphate => Coenzyme A + PA(10:0/18:1(9Z)); enzyme: oleoyl-CoA: lysophosphatidate acyltransferase (LOA1, ALE1, TGL4, SLC1, TGL5)
4. Transport: PA(10:0/18:1(9Z)) [Mitochondrial Outer Membrane] => PA(10:0/18:1(9Z)) [Inner Membrane]; transporter: Ups1/Mdm35p heterodimer (UPS1, MDM35)
5. Transport: PA(10:0/18:1(9Z)) [Endoplasmic Reticulum] => PA(10:0/18:1(9Z)) [Mitochondrial Outer Membrane]; transporter: ERMES COMPLEX (MMM1, MDM12, MDM10, MDM34)
6. Cytidine triphosphate + Hydrogen Ion + PA(10:0/18:1(9Z)) => CDP-DG(10:0/18:1(9Z)) + Pyrophosphate; enzyme: Phosphatidate cytidylyltransferase (CDS1, TAM41); EC 2.7.7.41
7. CDP-DG(10:0/18:1(9Z)) + Glycerol 3-phosphate => Cytidine monophosphate + PGP(16:0/16:0) + Hydrogen Ion; enzyme: CDP-diacylglycerol--glycerol-3-phosphate 3-phosphatidyltransferase (PGS1); EC 2.7.8.5
8. Water + PGP(16:0/16:0) => PG(16:0/16:0) + Phosphate; enzyme: Phosphatidylglycerophosphatase GEP4, mitochondrial (GEP4); EC 3.1.3.27
9. PG(16:0/16:0) + CDP-DG(18:1(9Z)/20:0) => Cytidine monophosphate + Hydrogen Ion + CL(10:0/18:1(9Z)/18:1(9Z)/20:0); enzyme: Cardiolipin synthase (CMP-forming) (CRD1); EC 2.7.8.41
10. CL(10:0/18:1(9Z)/18:1(9Z)/20:0) => CL(10:0/18:1(9Z)/18:1(9Z)/20:0) (the change is not specified)
11. CL(10:0/18:1(9Z)/18:1(9Z)/20:0) => 1-MLCL(0:0/10:0/18:1(9Z)/18:1(9Z)); enzyme: lipase Cldp1 (CENPK1137D_3078)
12. 1-MLCL(0:0/10:0/18:1(9Z)/18:1(9Z)) => 2-MLCL(10:0/18:1(9Z)/18:1(9Z)/0:0)
13. 2-MLCL(10:0/18:1(9Z)/18:1(9Z)/0:0) => 2-MLCL(10:0/18:1(9Z)/18:1(9Z)/0:0) (the change is not specified)
14. 2-MLCL(10:0/18:1(9Z)/18:1(9Z)/0:0) => CL(10:0/18:1(9Z)/18:1(9Z)/20:0); enzyme: transacylase Taz1p (CENPK1137D_1833)

Proteins
Glycerol-3-phosphate O-acyltransferase 2 (GPT2, P36148); Glycerol-3-phosphate O-acyltransferase 1 (SCT1, P32784); acyl-CoA:lyso-phospholipid acyltransferase (ALE1, Q08548); Probable 1-acyl-sn-glycerol-3-phosphate acyltransferase (SLC1, P33333); Lipase 4 (TGL4, P36165); Lysophosphatidic acid:oleoyl-CoA acyltransferase 1 (LOA1, Q06508); Lipase 5 (TGL5, Q12043); CDP-diacylglycerol--glycerol-3-phosphate 3-phosphatidyltransferase (PGS1, P25578); Phosphatidate cytidylyltransferase, mitochondrial (TAM41, P53230); Phosphatidylglycerophosphatase GEP4, mitochondrial (GEP4, P38812); Protein UPS1, mitochondrial (UPS1, Q05776); Mitochondrial distribution and morphology protein 34 (MDM34, P53083); Phosphatidate cytidylyltransferase (CDS1, P38221); Mitochondrial distribution and morphology protein 35 (MDM35, O60200); Maintenance of mitochondrial morphology protein 1 (MMM1, P41800); Mitochondrial distribution and morphology protein 10 (MDM10, P18409); Mitochondrial distribution and morphology protein 12 (MDM12, Q92328); Cardiolipin synthase (CMP-forming) (CRD1, Q07560); lipase Cldp1 (CENPK1137D_3078, N1P9W4); transacylase Taz1p (CENPK1137D_1833, N1NWI7)

Metabolites
(2E)-Hexadecenoyl-CoA; 1-MLCL(0:0/10:0/18:1(9Z)/18:1(9Z)); 1-palmitoylglycerol 3-phosphate; 2-MLCL(10:0/18:1(9Z)/18:1(9Z)/0:0); CDP-DG(10:0/18:1(9Z)); CDP-DG(18:1(9Z)/20:0); CL(10:0/18:1(9Z)/18:1(9Z)/20:0); Coenzyme A; Cytidine monophosphate; Cytidine triphosphate; Glycerol 3-phosphate; Glycerone phosphate; Hydrogen Ion; NADP; NADPH; PA(10:0/18:1(9Z)); PG(16:0/16:0); PGP(16:0/16:0); Palmityl-CoA; Phosphate; Pyrophosphate; Water

References
PMID 8196651, PMID 7961476, PMID 15210723, PMID 7476212, PMID 8789261, PMID 9169874, PMID 11544256, PMID 8196765, PMID 24374639, PMID 7608137, PMID 1332308, PMID 8972579, PMID 8203164